Organism: Rattus norvegicus
Category: Metabolic

Description:
A triglyceride (TG, triacylglycerol, TAG, or triacylglyceride) is an ester derived from glycerol and three fatty acids. Triglycerides are the main constituents of body fat in humans and other animals, as well as vegetable fat. They are also present in the blood to enable the bidirectional transference of adipose fat and blood glucose from the liver, and are a major component of human skin oils (Wikipedia). De novo biosynthesis of triglycerides is also known as the phosphatidic acid pathway, and it is mainly associated with the liver and adipose tissue. All membrane-localized enzymes are coloured dark green in the image. First, dihydroxyacetone phosphate (or glycerone phosphate) from glycolysis is used by the cytosolic enzyme glycerol-3-phosphate dehydrogenase [NAD(+)] to synthesize sn-glycerol 3-phosphate. Second, the mitochondrial outer membrane enzyme glycerol-3-phosphate acyltransferase esterifies an acyl-group to the sn-1 position of sn-glycerol 3-phosphate to form 1-acyl-sn-glycerol 3-phosphate (lysophosphatidic acid or LPA). The next three steps are localized to the endoplasmic reticulum membrane. The enzyme 1-acyl-sn-glycerol-3-phosphate acyltransferase converts LPA into phosphatidic acid (1,2-diacyl-sn-glycerol 3-phosphate) by esterifying an acyl-group to the sn-2 position of the glycerol backbone. Next, magnesium-dependent phosphatidate phosphatase catalyzes the conversion of phosphatidic acid into diacylglycerol. Last, the enzyme diacylglycerol O-acyltransferase synthesizes triacylglycerol from diacylglycerol and a fatty acyl-CoA.

Reactions:
1. NADH + Dihydroxyacetone phosphate + Hydrogen Ion => NAD + Glycerol 3-phosphate; catalyst: Glycerol-3-phosphate dehydrogenase [NAD(+)], cytoplasmic (Gpd1l)
2. Anteisoheneicosanoyl-CoA + Glycerol 3-phosphate => Coenzyme A + LPA(a-21:0/0:0); catalyst: Glycerol-3-phosphate acyltransferase 2, mitochondrial (Gpat2)
3. Transport: LPA(a-21:0/0:0) [Mitochondrial Outer Membrane] => LPA(a-21:0/0:0) [Endoplasmic Reticulum Membrane]
4. Palmityl-CoA + LPA(a-21:0/0:0) => Coenzyme A + PA(a-21:0/16:0); catalyst: 1-acylglycerol-3-phosphate O-acyltransferase 1
5. Water + PA(a-21:0/16:0) => DG(a-21:0/16:0/0:0) + Phosphate; catalyst: Lipin 2
6. DG(a-21:0/16:0/0:0) + Palmityl-CoA => Coenzyme A + TG(a-21:0/16:0/16:0); catalyst: Diacylglycerol O-acyltransferase (Dgat1)

Linked pathways:
Glycolysis via Dihydroxyacetone phosphate

Proteins:
Glycerol-3-phosphate dehydrogenase [NAD(+)] (Gpd1l, D3ZAP9); Glycerol-3-phosphate acyltransferase 2, mitochondrial (Gpat2, D3ZI76); 1-acylglycerol-3-phosphate O-acyltransferase 1; Lipin 2; Diacylglycerol O-acyltransferase 1 (Dgat1, Q9ERM3)

Metabolites:
Anteisoheneicosanoyl-CoA; Coenzyme A; DG(a-21:0/16:0/0:0); Dihydroxyacetone phosphate; Glycerol 3-phosphate; Hydrogen Ion; LPA(a-21:0/0:0); NAD; NADH; PA(a-21:0/16:0); Palmityl-CoA; Phosphate; TG(a-21:0/16:0/16:0); Water

Pathway: De Novo Triacylglycerol Biosynthesis TG(a-21:0/16:0/16:0) (SMP0106746, PW107787)